One subsystem of AGORA 1.03 Pseudomonas monteilii QM, a genome-scale metabolic model of Pseudomonas monteilii QM: 19 reactions and 27 genes.

1. aldehyde dehydrogenase (aminoacetaldehyde, nad[c])
   Aminoacetaldehyde + H2O + NAD+ <-> Glycine + 2 H+ + NADH  (cytosol)
   Genes: g.24403.CDS.3620 or g.24403.CDS.3731 or g.24403.CDS.2570 or g.24403.CDS.5198 or g.24403.CDS.1087 or g.24403.CDS.4148 or g.24403.CDS.2482 or g.24403.CDS.1095 or g.24403.CDS.3747 or g.24403.CDS.5042

2. acetaldehyde dehydrogenase (acetylating), EC 1.2.1.10
   acetaldehyde + CoA + NAD+ <-> Acetyl-CoA + H+ + NADH  (cytosol)

3. Acetyl-CoA:carbon-dioxide ligase (ADP-forming)
   Acetyl-CoA + Carboxybiotin-carboxyl-carrier protein -> Holocarboxylase (biotin covalent bound to Lys residue of apoC) + Malonyl-CoA  (cytosol)
   Genes: (g.24403.CDS.2946) and (g.24403.CDS.4937)

4. phosphotransacetylase, EC 2.3.1.8
   Acetyl-CoA + phosphate <-> Acetyl phosphate + CoA  (cytosol)
   Genes: g.24403.CDS.2348

5. acetate kinase, EC 2.7.2.1, 2.7.2.15
   acetate + ATP <-> Acetyl phosphate + ADP  (cytosol)

6. 2-Oxogluterate synthase
   CO2 + NADH + Succinyl-CoA -> 2-Oxoglutarate + CoA + NAD+  (cytosol)
   Genes: 1123524.3.peg.563 or 1123524.3.peg.564

7. alcohol dehydrogenase (glycerol), EC 1.1.1.21, 1.1.1.72
   D-Glyceraldehyde + H+ + NADH <-> Glycerol + NAD+  (cytosol)
   Genes: g.24403.CDS.3549 or g.24403.CDS.685 or g.24403.CDS.1899 or g.24403.CDS.3692

8. L-Lactate dehydrogenase, irreversible
   2 Ferricytochrome c + (S)-lactate -> 2 Ferrocytochrome C + 2 H+ + pyruvate  (cytosol)
   Genes: g.24403.CDS.1992

9. D-Lactate Dehydrogenase, EC 1.1.1.28
   (R)-lactate + NAD+ <-> H+ + NADH + pyruvate  (cytosol)
   Genes: ((g.24403.CDS.4414)) or ((g.24403.CDS.4414))

10. pyruvate oxidase
   H+ + O2 + phosphate + pyruvate -> Acetyl phosphate + CO2 + Hydrogen peroxide  (cytosol)
   Genes: g.24403.CDS.3031

11. L-Lactate dehydrogenase (ubiquinone), EC 1.1.2.3
   (S)-lactate + Ubiquinone-8 -> pyruvate + Ubiquinol-8  (cytosol)
   Genes: g.24403.CDS.1992

12. L-Lactate dehydrogenase (menaquinone), EC 1.1.2.3
   (S)-lactate + Menaquinone 8 -> Menaquinol 8 + pyruvate  (cytosol)
   Genes: g.24403.CDS.1992

13. Malic Enzyme (NADP), EC 1.1.1.40
   (S)-malate(2-) + NADP+ -> CO2 + NADPH + pyruvate  (cytosol)
   Genes: g.24403.CDS.1916

14. phosphoenolpyruvate carboxylase, EC 4.1.1.31
   CO2 + H2O + Phosphoenolpyruvate -> H+ + Oxaloacetate + phosphate  (cytosol)
   Genes: g.24403.CDS.2911

15. Pyrophosphate:acetate phosphotransferase
   acetate + Diphosphate -> Acetyl phosphate + phosphate  (cytosol)
   Genes: g.24403.CDS.2047

16. D-Lactate dehydrogenase irreversible
   2 Ferricytochrome c + (R)-lactate -> 2 Ferrocytochrome C + 2 H+ + pyruvate  (cytosol)
   Genes: g.24403.CDS.4414

17. Hydroxyacylglutathione Hydrolase, EC 3.1.2.6
   H2O + (R)-S-lactoylglutathionate(1-) -> Reduced glutathione + H+ + (R)-lactate  (cytosol)
   Genes: g.24403.CDS.235

18. Lactoylglutathione Lyase, EC 4.4.1.5
   Reduced glutathione + methylglyoxal -> (R)-S-lactoylglutathionate(1-)  (cytosol)
   Genes: g.24403.CDS.48

19. D-lactate dehydrogenase
   (R)-lactate + Ubiquinone-8 -> pyruvate + Ubiquinol-8  (cytosol)
   Genes: g.24403.CDS.4414

Genes: g.24403.CDS.3620, g.24403.CDS.3731, g.24403.CDS.2570, g.24403.CDS.5198, g.24403.CDS.1087, g.24403.CDS.4148, g.24403.CDS.2482, g.24403.CDS.1095, g.24403.CDS.3747, g.24403.CDS.5042, g.24403.CDS.2946, g.24403.CDS.4937, 1123524.3.peg.563, 1123524.3.peg.564, g.24403.CDS.3549, g.24403.CDS.685, g.24403.CDS.1899, g.24403.CDS.3692, g.24403.CDS.4414, g.24403.CDS.235, g.24403.CDS.48, g.24403.CDS.1992, g.24403.CDS.1916, g.24403.CDS.2911, g.24403.CDS.2047, g.24403.CDS.2348, g.24403.CDS.3031

Subsystem: Pyruvate metabolism